Pyruvate metabolism in Streptococcus pyogenes STAB901
Subsystem of 1440772.3 (emmamglass/PATHGENN), a genome-scale metabolic model of Streptococcus pyogenes STAB901. It holds 10 reactions and 21 genes.
The model file names no subsystems; reactions are grouped by the subsystem or pathway that their identifiers have in BiGG, VMH, KEGG or MetaCyc, so a group may be only a fragment of its pathway.
Identifiers like spyo:STAB901_04815 are KEGG genes, often of other species, which seem to stand in for this genome's matching genes.

reaction | equation | compartment | EC | gene rule | PMID
rxn37872_c: 'malic' enzyme | L-Malate + NAD ⇌ NADH + CO2 + Pyruvate | cytosol | 1.1.1.38, 1.1.1.39 | spyo:STAB901_04815 | -
rxn34258_c: Pyruvate Formate Lyase | CoA + Pyruvate ⇌ Acetyl-CoA + Formate | cytosol | 2.3.1.54 | spyo:STAB901_07600 or spyo:STAB901_08490 | -
rxn01667_c: NTP:pyruvate O2-phosphotransferase | NTP + Pyruvate ⇌ NDP + Phosphoenolpyruvate + H+ | cytosol | 2.7.1.40 | spy:SPy_1282 | -
rxn32421_c: Phosphoenolpyruvate Carboxylase | H2O + CO2 + Phosphoenolpyruvate ⇌ Phosphate + Oxaloacetate + H+ | cytosol | 4.1.1.31 | spg:SpyM3_0430 | -
rxn00162_c: Oxaloacetate Carboxy-Lyase (Pyruvate-Forming) | Oxaloacetate + H+ → CO2 + Pyruvate | cytosol | 1.1.1.38, 1.1.1.40, 4.1.1.112 | aio:EXH44_03520 or spyo:STAB901_05070 or spyo:STAB901_05140 or spyo:STAB901_05065 or mej:Q7A_2131 or spyo:STAB901_05060 | -
rxn20655_c: Ppdk | ATP + Phosphate + Pyruvate → PPi + AMP + Phosphoenolpyruvate + 2 H+ | cytosol | 2.7.9.1 | sda:GGS_1655 | -
rxn33079_c: Glyoxalase Ii | (R)-S-Lactoylglutathione + H2O ⇌ D-Lactate + GSH + H+ | cytosol | 3.1.2.6 | ccb:Clocel_2069 or vpn:A21D_03240 or sedi:EBB79_16295 or phx:KGNDJEFE_00345 or spg:SpyM3_0457 | -
rxn38132_c: (R)-S-Lactoylglutathione methylglyoxal-lyase (isomerizing) | (R)-S-Lactoylglutathione ⇌ 2-Oxopropanal + GSH | cytosol | 4.4.1.5 | spy:SPy_0511 or aua:M673_00865 | -
rxn34196_c: Acylphosphatase | H2O + Acetylphosphate → Phosphate + Acetate + H+ | cytosol | 3.6.1.7 | spyo:STAB901_01730 | -
rxn00229_c: (S)-Lactate:oxygen 2-oxidoreductase(decarboxylating) | L-Lactate + O2 → H2O + CO2 + Acetate | cytosol | 1.13.12.4 | spsy:AZE41_00320 | -

Genes: aio:EXH44_03520, spyo:STAB901_05070, spyo:STAB901_05140, spyo:STAB901_05065, mej:Q7A_2131, spyo:STAB901_05060, spyo:STAB901_04815, ccb:Clocel_2069, vpn:A21D_03240, sedi:EBB79_16295, phx:KGNDJEFE_00345, spg:SpyM3_0457, spyo:STAB901_01730, spy:SPy_0511, aua:M673_00865, spyo:STAB901_07600, spyo:STAB901_08490, spg:SpyM3_0430, spy:SPy_1282, spsy:AZE41_00320, sda:GGS_1655